AGORA2 Escherichia coli EC1849: Nucleotide interconversion
Organism: Escherichia coli EC1849
86 reactions and 72 genes.

- 2,3-cyclic UMP(1-) + Water → 3-UMP(2-) + proton in the cytosol. 2,3-Cyclic UMP 3-nucleotidohydrolase (EC 3.1.4.16), encoded by BD85_RS01200.
- 2,3-Cyclic CMP + Water → 3-cmp + proton in the cytosol. 2,3-Cyclic CMP 3-nucleotidohydrolase (EC 3.1.4.16), encoded by BD85_RS01200.
- 2,3-Cyclic AMP + Water → 3-AMP(2-) + proton in the cytosol. 2,3-Cyclic AMP 3-nucleotidohydrolase (EC 3.1.4.16), encoded by BD85_RS01200.
- 2,3-Cyclic GMP + Water → 3-GMP + proton in the cytosol. 2,3-Cyclic GMP 3-nucleotidohydrolase (EC 3.1.4.16), encoded by BD85_RS01200.
- AMP + ATP ⇌ 2 ADP in the cytosol. Adenylate Kinase (EC 2.7.4.3), encoded by 1005544.3.523_17.peg.
- AMP + GTP ⇌ ADP + GDP in the cytosol. Adentylate Kinase (GTP) (EC 2.7.4.10, 2.7.4.4), encoded by 1005544.3.523_17.peg.
- ATP → 3,5-cyclic AMP(1-) + Diphosphate in the cytosol. Adenylate Cyclase (EC 4.6.1.1), encoded by (WP_000281680.1 or BD85_RS03290 or BD85_RS07290) or (WP_000281680.1 or BD85_RS03290 or BD85_RS07290).
- 3,5-cyclic AMP(1-) + Water → AMP + proton in the cytosol. 3, 5-Cyclic-Nucleotide Phosphodiesterase (EC 3.1.4.17, 3.1.4.53), encoded by BD85_RS07365.
- ADPribose + Water → AMP + 2 proton + alpha-D-Ribose 5-phosphate in the cytosol. ADPribose Diphosphatase (EC 3.6.1.13), encoded by BD85_RS07355 or WP_000917117.1.
- AMP + Water → Adenine + alpha-D-Ribose 5-phosphate in the cytosol. AMP nucleosidase (EC 3.2.2.4), encoded by BD85_RS13230 or WP_001060244.1.
- Adenine + Water + proton → Hypoxanthine + Ammonium in the cytosol. adenine deaminase (EC 3.5.4.2), encoded by BD85_RS03950 or WP_001065705.1.
- Water + Hypoxanthine + Nicotinamide adenine dinucleotide → proton + Nicotinamide adenine dinucleotide - reduced + Xanthine in the cytosol. hypoxanthine dehydrogenase (EC 1.17.1.4), encoded by BD85_RS23455 or BD85_RS08190 or BD85_RS08185 or BD85_RS08180.
- hydrogenphosphate + xanthosine ⇌ alpha-D-Ribose 1-phosphate + Xanthine in the cytosol. Purine-Nucleoside Phosphorylase (Xanthosine) (EC 2.4.2.-, 2.4.2.1), encoded by BD85_RS00480 or WP_000224877.1.
- Adenosine + hydrogenphosphate ⇌ Adenine + alpha-D-Ribose 1-phosphate in the cytosol. Purine-Nucleoside Phosphorylase (Adenosine) (EC 2.4.2.1), encoded by BD85_RS00480 or WP_000224877.1.
- P(1),P(4)-bis(5-adenosyl) tetraphosphate(4-) + Water → 2 ADP + 2 proton in the cytosol. Ap4A hydrolase (EC 3.6.1.41), encoded by BD85_RS24670.
- Water + adenosine 3,5-bismonophosphate(4-) → AMP + hydrogenphosphate in the cytosol. 3, 5-Bisphosphate Nucleotidase (EC 3.1.3.7, 3.1.3.97), encoded by BD85_RS01195.
- 3,5-Cyclic nucleotide + Water ⇌ Nucleoside 5-phosphate in the cytosol. 3,5-Cyclic-nucleotide 5-nucleotidohydrolase, encoded by BD85_RS07365.
- ATP + Cytidine → ADP + CMP + proton in the cytosol. ATPcytidine 5-Phosphotransferase (EC 2.7.1.213, 2.7.1.48), encoded by BD85_RS12585 or WP_001295424.1 or (WP_000808390.1 or BD85_RS08545).
- Cytidine + GTP → CMP + GDP + proton in the cytosol. cytidine kinase (GTP) (EC 2.7.1.213, 2.7.1.48), encoded by BD85_RS12585 or WP_001295424.1 or (WP_000808390.1 or BD85_RS08545).
- ATP + CMP ⇌ ADP + CDP in the cytosol. Cytidylate Kinase (CMP) (EC 2.7.4.14, 2.7.4.25), encoded by WP_000125016.1 or BD85_RS20215.
- AMP + CTP ⇌ ADP + CDP in the cytosol. adenylate kinase (CTP), encoded by 1005544.3.523_17.peg.
- ATP + CDP ⇌ ADP + CTP in the cytosol. Nucleoside-Diphosphate Kinase (ATP:CDP) (EC 2.7.4.6), encoded by BD85_RS09800 or WP_000963837.1.
- CTP + Water + proton → Ammonium + UTP in the cytosol. dCTP deaminase (EC 3.5.4.13), encoded by BD85_RS12590 or WP_001234777.1.
- ATP + Ammonium + UTP → ADP + CTP + 2 proton + hydrogenphosphate in the cytosol. CTP Synthase (NH3) (EC 6.3.4.2), encoded by BD85_RS08660 or (BD85_RS06725 or WP_000207678.1).
- CTP + Reduced thioredoxin → dCTP + Water + Oxidized thioredoxin in the cytosol. ribonucleoside-triphosphate reductase (CTP) (EC 1.17.4.2), encoded by BD85_RS01090.
- AMP + dCTP ⇌ ADP + dCDP in the cytosol. adenylate kinase (dCTP), encoded by 1005544.3.523_17.peg.
- ATP + dCMP ⇌ ADP + dCDP in the cytosol. Cytidylate Kinase (dCMP) (EC 2.7.4.13, 2.7.4.14, 2.7.4.25), encoded by BD85_RS20215 or WP_000125016.1.
- ATP + dCDP ⇌ ADP + dCTP in the cytosol. Nucleoside-Diphosphate Kinase (ATP:dCDP) (EC 2.7.4.6), encoded by BD85_RS09800 or WP_000963837.1.
- dCTP + Water + proton → dUTP + Ammonium in the cytosol. dCTP deaminase (EC 3.5.4.13), encoded by WP_001234777.1 or BD85_RS12590.
- AMP + dUTP ⇌ ADP + dUDP in the cytosol. adenylate kinase (dUTP), encoded by 1005544.3.523_17.peg.
- ATP + dUDP ⇌ ADP + dUTP in the cytosol. Nucleoside-Diphosphate Kinase (ATP:dUDP) (EC 2.7.4.6), encoded by BD85_RS09800 or WP_000963837.1.
- ATP + dUMP ⇌ ADP + dUDP in the cytosol. ATP:dUMP Phosphotransferase (EC 3.2.1.18), encoded by BD85_RS04235 or WP_001301691.1 or BD85_RS01780.
- Cytidine + UTP → CMP + proton + UDP in the cytosol. UTPcytidine 5-phosphotransferase (EC 2.7.1.48), encoded by BD85_RS12585 or WP_001295424.1 or (WP_000808390.1 or BD85_RS08545).
- ATP + UDP ⇌ ADP + UTP in the cytosol. Nucleoside-Diphosphate Kinase (ATP:UDP) (EC 2.7.4.6), encoded by 1005544.3.3231_16.peg.
- Reduced thioredoxin + UTP → dUTP + Water + Oxidized thioredoxin in the cytosol. ribonucleoside-triphosphate reductase (UTP) (EC 1.17.4.2), encoded by BD85_RS01090.
- AMP + UTP ⇌ ADP + UDP in the cytosol. Uridine triphosphate:AMP phosphotransferase (EC 2.7.4.10), encoded by 1005544.3.523_17.peg.
- CDP + Reduced thioredoxin → dCDP + Water + Oxidized thioredoxin in the cytosol. Ribonucleoside-Diphosphate Reductase (CDP) (EC 1.17.4.1), encoded by BD85_RS11420 or (BD85_RS09170 and BD85_RS09175 and BD85_RS09165) or BD85_RS11425.
- ATP + dGMP ⇌ ADP + dGDP in the cytosol. Deoxyguanylate Kinase (dGMP:ATP) (EC 2.7.4.12, 2.7.4.13, 2.7.4.8), encoded by (BD85_RS01780 or WP_001301691.1 or BD85_RS04235) or (BD85_RS01780 or BD85_RS04235 or WP_001301691.1).
- AMP + dGTP ⇌ ADP + dGDP in the cytosol. adenylate kinase (dGTP), encoded by 1005544.3.523_17.peg.
- ATP + dGDP ⇌ ADP + dGTP in the cytosol. Nucleoside-Diphosphate Kinase (ATP:dGDP) (EC 2.7.4.6), encoded by BD85_RS09800 or WP_000963837.1.
- dGTP + Water → Deoxyguanosine + triphosphate(5-) in the cytosol. Nucleoside triphosphate tripolyhydrolase (EC 3.1.5.1), encoded by WP_000057080.1.
- AMP + triphosphate(5-) ⇌ ADP + Diphosphate in the cytosol. adenylate kinase (Inorganic triphosphate) (EC 2.7.4.3), encoded by WP_001220233.1 or BD85_RS22455.
- ATP + Deoxyuridine → ADP + dUMP + proton in the cytosol. Deoxyuridine Kinase (ATP:Deoxyuridine) (EC 2.7.1.145, 2.7.1.21), encoded by (WP_000068079.1 or BD85_RS17315) or WP_001173673.1.
- dUMP + 5,10-Methylenetetrahydrofolate → 7,8-Dihydrofolate + dTMP in the cytosol. Thymidylate Synthase (EC 2.1.1.45), encoded by 1005544.3.3546_20.peg.
- ATP + dTMP → ADP + dTDP in the cytosol. DTMP Kinase (EC 2.7.4.12, 2.7.4.13, 2.7.4.9), encoded by BD85_RS18440 or WP_001256997.1.
- AMP + dTTP ⇌ ADP + dTDP in the cytosol. adenylate kinase (dTTP), encoded by 1005544.3.523_17.peg.
- ATP + dTDP ⇌ ADP + dTTP in the cytosol. Nucleoside-Diphosphate Kinase (ATP:dTDP) (EC 2.7.4.6), encoded by BD85_RS09800 or WP_000963837.1.
- Deoxyuridine + hydrogenphosphate ⇌ 2-Deoxy-D-ribose 1-phosphate + uracil in the cytosol. Deoxyuridine Phosphorylase (EC 2.4.2.1, 2.4.2.2, 2.4.2.3, 2.4.2.4), encoded by BD85_RS00480 or WP_000224877.1.
- Guanosine 3-diphosphate 5-triphosphate + Water → proton + hydrogenphosphate + Guanosine 3,5-bis(diphosphate) in the cytosol. guanosine-5-triphosphate,3-diphosphate diphosphatase (EC 3.6.1.40), encoded by BD85_RS03430 or WP_001295254.1.
- Water + Guanosine 3,5-bis(diphosphate) → GDP + Diphosphate in the cytosol. guanosine-3,5-bis(diphosphate) 3-diphosphatase (EC 3.1.7.2), encoded by BD85_RS04225 or BD85_RS08640.
- Water + Inosine → Hypoxanthine + D-ribose in the cytosol. Inosine hydrolase (EC 3.2.2.8), encoded by BD85_RS11735 or BD85_RS24780.
- ATP + GDP ⇌ ADP + GTP in the cytosol. Nucleoside-Diphosphate Kinase (ATP:GDP) (EC 2.7.4.6), encoded by BD85_RS09800 or WP_000963837.1.
- ATP + dIDP ⇌ ADP + dITP(4-) in the cytosol. Nucleoside-Diphosphate Kinase (ATP:DIDP) (EC 2.7.4.6), encoded by WP_000963837.1.
- ATP + Nucleoside phosphate ⇌ ADP + Nucleoside diphosphate in the cytosol. ATP:nucleoside-phosphate phosphotransferase, encoded by WP_001301691.1 or BD85_RS04235 or BD85_RS01780.
- dAMP(2-) + Water → 2-deoxyadenosine + hydrogenphosphate in the cytosol. 5-Nucleotidase (dAMP) (EC 3.1.3.5, 3.1.3.89), encoded by BD85_RS22425.
- 2-deoxyadenosine + Water + proton → Deoxyinosine + Ammonium in the cytosol. Deoxyadenosine Deaminase (EC 3.5.4.4), encoded by WP_000567512.1 or BD85_RS15250.
- AMP + Water → Adenosine + hydrogenphosphate in the cytosol. 5-Nucleotidase (AMP) (EC 3.1.3.5), encoded by BD85_RS22425.
- Adenosine + ATP → ADP + AMP + proton in the cytosol. Adenosine Kinase (EC 2.7.1.20, 2.7.1.74), encoded by WP_001269520.1 or BD85_RS24425.
- dGMP + Water → Deoxyguanosine + hydrogenphosphate in the cytosol. 5-Nucleotidase (dGMP) (EC 3.1.3.5, 3.1.3.89), encoded by BD85_RS22425.
- 3,5-cyclic GMP(1-) + Water → GMP + proton in the cytosol. 3, 5-Cyclic-Nucleotide Phosphodiesterase (EC 3.1.4.17, 3.1.4.35), encoded by BD85_RS07365.
- ATP + GMP ⇌ ADP + GDP in the cytosol. Guanylate Kinase (GMP:ATP) (EC 2.7.4.8), encoded by (BD85_RS04235 or WP_001301691.1 or BD85_RS01780) or (BD85_RS01780 or BD85_RS04235 or WP_001301691.1).
- dATP + GMP ⇌ dADP + GDP in the cytosol. guanylate kinase (GMPdATP) (EC 2.7.4.8), encoded by BD85_RS04235 or WP_001301691.1 or BD85_RS01780.
- AMP + dATP ⇌ ADP + dADP in the cytosol. adenylate kinase (dATP), encoded by 1005544.3.523_17.peg.
- ATP + dADP ⇌ ADP + dATP in the cytosol. Nucleoside-Diphosphate Kinase (ATP:dADP) (EC 2.7.4.6), encoded by BD85_RS09800 or WP_000963837.1.
- ATP + dAMP(2-) ⇌ ADP + dADP in the cytosol. ATP:AMP Phosphotransferase Ec:2.7.4.11, encoded by WP_001220233.1 or BD85_RS22455.
- GMP + 2 proton + Nicotinamide adenine dinucleotide phosphate - reduced → IMP + Nicotinamide adenine dinucleotide phosphate + Ammonium in the cytosol. GMP Reductase (EC 1.7.1.7), encoded by 1005544.3.90.peg.
- L-aspartate + GTP + IMP → N6-(1,2-Dicarboxyethyl)-AMP + GDP + 2 proton + hydrogenphosphate in the cytosol. Adenylosuccinate Synthase (EC 6.3.4.4), encoded by 1005544.3.5088.peg.
- Water + IMP + Nicotinamide adenine dinucleotide → proton + Nicotinamide adenine dinucleotide - reduced + Xanthosine 5-phosphate in the cytosol. IMP Dehydrogenase (EC 1.1.1.205), encoded by 1005544.3.3220_19.peg.
- ATP + L-glutamine + Water + Xanthosine 5-phosphate → AMP + L-glutamate + GMP + 2 proton + Diphosphate in the cytosol. GMP Synthase (EC 6.3.5.2), encoded by 1005544.3.3221_17.peg.
- GMP + Water → Guanosine + hydrogenphosphate in the cytosol. 5-Nucleotidase (GMP) (EC 3.1.3.5), encoded by BD85_RS22425.
- Guanosine + Water → Guanine + D-ribose in the cytosol. Guanosine ribohydrolase (EC 3.2.2.1), encoded by BD85_RS11735 or BD85_RS24780.
- ATP + Guanosine → ADP + GMP + proton in the cytosol. guanosine kinase (EC 2.7.1.73), encoded by BD85_RS22440.
- Guanosine + Water + proton ⇌ Ammonium + xanthosine in the cytosol. Guanosine Aminohydrolase (EC 3.5.4.15), encoded by BD85_RS12785.
- Water + xanthosine → D-ribose + Xanthine in the cytosol. Xanthosine hydrolase (EC 3.2.2.8), encoded by BD85_RS24780 or BD85_RS11735.
- Water + Xanthosine 5-phosphate → hydrogenphosphate + xanthosine in the cytosol. 5-Nucleotidase (XMP) (EC 3.1.3.5), encoded by BD85_RS22425.
- ADP + Reduced thioredoxin → dADP + Water + Oxidized thioredoxin in the cytosol. Ribonucleoside-Diphosphate Reductase (ADP) (EC 1.17.4.1), encoded by BD85_RS11420 or (BD85_RS09175 and BD85_RS09165 and BD85_RS09170) or BD85_RS11425.
- GDP + Reduced thioredoxin → dGDP + Water + Oxidized thioredoxin in the cytosol. Ribonucleoside-Diphosphate Reductase (GDP) (EC 1.17.4.1), encoded by BD85_RS11420 or (BD85_RS09170 and BD85_RS09165 and BD85_RS09175) or BD85_RS11425.
- Reduced thioredoxin + UDP → dUDP + Water + Oxidized thioredoxin in the cytosol. Ribonucleoside-Diphosphate Reductase (UDP) (EC 1.17.4.1), encoded by BD85_RS11420 or (BD85_RS09165 and BD85_RS09175 and BD85_RS09170) or BD85_RS11425.
- ATP + Reduced thioredoxin → dATP + Water + Oxidized thioredoxin in the cytosol. ribonucleoside-triphosphate reductase (ATP) (EC 1.17.4.2), encoded by BD85_RS01090.
- GTP + Reduced thioredoxin → dGTP + Water + Oxidized thioredoxin in the cytosol. ribonucleoside-triphosphate reductase (GTP) (EC 1.17.4.2), encoded by BD85_RS01090.
- ATP + proton + sulfate → 5-adenylyl sulfate(2-) + Diphosphate in the cytosol. Sulfate Adenylyltransferase (EC 2.7.7.4), encoded by 1005544.3.3460_9.peg or 1005544.3.3461_10.peg.
- 5-adenylyl sulfate(2-) + ATP → ADP + proton + Phosphoadenosine phosphosulfate in the cytosol. Adenylyl-Sulfate Kinase (EC 2.7.1.25), encoded by 1005544.3.3459.peg.
- ATP + Thymidine → ADP + dTMP + proton in the cytosol. Thymidine Kinase (ATP:Thymidine) (EC 2.7.1.145, 2.7.1.21), encoded by (WP_000068079.1 or BD85_RS17315) or WP_001173673.1.
- ATP + UMP ⇌ ADP + UDP in the cytosol. UMP Kinase (EC 2.7.4.14, 2.7.4.22, 2.7.4.4), encoded by (WP_001220233.1 or BD85_RS22455) or (BD85_RS01780 or BD85_RS04235 or WP_001301691.1).
- Cytidine + ITP(3-) → CMP + proton + IDP(3-) in the cytosol. ITPcytidine 5-phosphotransferase (EC 2.7.4.14), encoded by (BD85_RS20215 or WP_000125016.1) or (BD85_RS08545 or WP_000808390.1).
- ATP + IDP(3-) ⇌ ADP + ITP(3-) in the cytosol. Nucleoside-Diphosphate Kinase (ATP:IDP) (EC 2.7.4.6), encoded by BD85_RS09800 or WP_000963837.1.